A KEGG organism pathway
Organism: Staphylococcus muscae (Prokaryotes > Bacteria > Bacilli > Staphylococcus)
Genes are placed on KEGG's reference pathway by orthology. The organism may not use every step.
Only part of this genome's gene assignments is listed here.

[Reactions]
- Hydrogen sulfide => L-Cysteine. O-Acetyl-L-serine + Hydrogen sulfide <=> L-Cysteine + Acetate (R00897, EC 2.5.1.47). Catalysed by cysteine synthase: cysK (C7J88_07910).

[Other genes on the map]
- C7J88_05220: DoxX family membrane protein [K16937; EC 1.8.5.2]

The pathway described above: Sulfur cycle - Staphylococcus muscae
KEGG pathway smus01320
Class: Pathway map

[Modules complete in this genome]
- Cysteine biosynthesis, serine => cysteine (M00021)
